AGORA 1.03 Mogibacterium timidum ATCC 33093: Fructose and mannose metabolism
Organism: Mogibacterium timidum ATCC 33093
3 reactions and 3 genes.

- D-Fructose 1-phosphate <=> Dihydroxyacetone phosphate + D-Glyceraldehyde in the cytosol. D-Fructose 1-Phosphate D-Glyceraldehyde-3-Phosphate-Lyase (EC 4.1.2.13), encoded by g.212219.CDS.818.
- L-Fuculose 1-phosphate <=> Dihydroxyacetone phosphate + (S)-lactaldehyde in the cytosol. L-fuculose 1-phosphate aldolase (EC 4.1.2.17), encoded by g.212219.CDS.852.
- D-Mannose 1-phosphate <=> D-Mannose 6-phosphate in the cytosol. Phosphomannomutase (EC 5.4.2.8), encoded by g.212219.CDS.551.